One subsystem of Oscillatoria-nigro-viridis (paromita98/RECONSTRUCTION-OF-GENOME-SCALE-METABOLIC-MODEL), a genome-scale metabolic model of an organism or community that the file does not name: 3 reactions and 2 genes.

reaction | equation | compartment | EC | gene rule | PMID
propanoyl-CoA:formate C-propanoyltransferase | CoA + 2-Oxobutyrate -> Formate + Propionyl-CoA | cytosol | 2.3.1.54 | NC_019729_1_6433323_6435524 | -
Acetyl-CoA:formate C-acetyltransferase | Pyruvate + CoA -> Formate + Acetyl-CoA | cytosol | 2.3.1.54 | NC_019729_1_6433323_6435524 | -
pyruvate ferredoxin oxidoreductase | H+ + CO2 + Acetyl-CoA + 2 Reducedferredoxin <-> Pyruvate + CoA + 2 Oxidizedferredoxin | cytosol | 1.2.7.1 | NC_019729_1_1688221_1691799 | -

Genes: NC_019729_1_6433323_6435524, NC_019729_1_1688221_1691799

Subsystem: reductive monocarboxylic acid cycle